Path2Models BMID000000142425: Glycine, serine and threonine metabolism
Organism: Calothrix sp. PCC 6303
26 reactions and 25 genes.
The model assigns no subsystems; reactions are grouped by the KEGG pathway of their KEGG reaction, so a group may be only a fragment of its pathway. Arrows are two-way because the pipeline did not curate directions.

- 2-oxoglutarate + L-2,4-diazaniumylbutyrate <-> L-aspartate 4-semialdehyde + L-glutamate in the intracellular. L-2,4-diaminobutyrate:2-oxoglutarate 4-aminotransferase (EC 2.6.1.-, 2.6.1.76), encoded by Cal6303_2600. KEGG R06977.
- H(+) + 4-phosphonato-L-aspartic acid(2-) + NADPH <-> L-aspartate 4-semialdehyde + NADP(+) + phosphate in the intracellular. L-Aspartate-4-semialdehyde:NADP+ oxidoreductase (phosphorylating) (EC 1.2.1.11), encoded by Cal6303_3447. KEGG R02291.
- H(+) + NADH(2-) + L-aspartate 4-semialdehyde <-> L-homoserine zwitterion + NAD(+) in the intracellular. L-Homoserine:NAD+ oxidoreductase (EC 1.1.1.3), encoded by Cal6303_3865. KEGG R01773.
- H(+) + O-phosphonato-L-homoserine(2-) + ADP <-> ATP + L-homoserine zwitterion in the intracellular. ATP:L-homoserine O-phosphotransferase (EC 2.7.1.39), encoded by Cal6303_3833. KEGG R01771.
- H(+) + L-aspartate 4-semialdehyde + NADPH <-> L-homoserine zwitterion + NADP(+) in the intracellular. L-homoserine:NADP+ oxidoreductase (EC 1.1.1.3), encoded by Cal6303_3865. KEGG R01775.
- H(+) + NADH(2-) + 3-phospho-hydroxypyruvate <-> 3-phospho-D-glycerate + NAD(+) in the intracellular. 3-Phospho-D-glycerate:NAD+ 2-oxidoreductase (EC 1.1.1.95), encoded by Cal6303_3841. KEGG R01513.
- 3-phospho-D-glycerate <-> 2-phospho-D-glycerate in the intracellular. 2-Phospho-D-glycerate 2,3-phosphomutase (EC 5.4.2.1, 5.4.2.4), encoded by Cal6303_0621 or Cal6303_4270 or Cal6303_4728. KEGG R01518.
- H(+) + 3-phospho-D-glycerate + ADP <-> D-glycerate + ATP in the intracellular. ATP:(R)-glycerate 3-phosphotransferase (EC 2.7.1.31), encoded by Cal6303_1629 or Cal6303_2056. KEGG R01514.
- H(+) + NADH(2-) + lipoylprotein <-> dihydrolipoylprotein + NAD(+) in the intracellular. dihydrolipoylprotein:NAD+ oxidoreductase (EC 1.8.1.4), encoded by Cal6303_4192. KEGG R03815.
- NH4(+) + dihydrolipoylprotein + (6R)-5,10-methylenetetrahydrofolate <-> (6S)-5,6,7,8-tetrahydrofolate + S(8)-aminomethyldihydrolipoylprotein in the intracellular. S-aminomethyldihydrolipoylprotein:(6S)-tetrahydrofolate aminomethyltransferase (ammonia-forming) (EC 2.1.2.10), encoded by Cal6303_3304 or Cal6303_3219. KEGG R04125.
- CO(2) + S(8)-aminomethyldihydrolipoylprotein <-> glycine + lipoylprotein in the intracellular. glycine:lipoylprotein oxidoreductase (decarboxylating and acceptor-aminomethylating) (EC 1.4.4.2), encoded by Cal6303_3308. KEGG R03425.
- L-serine + glyoxylate <-> glycine + 3-hydroxypyruvate in the intracellular. L-Serine:glyoxylate aminotransferase (EC 2.6.1.45), encoded by Cal6303_1669 or Cal6303_3219. KEGG R00588.
- (6R)-5,10-methylenetetrahydrofolate + H2O + glycine <-> L-serine + (6S)-5,6,7,8-tetrahydrofolate in the intracellular. 5,10-Methylenetetrahydrofolate:glycine hydroxymethyltransferase (EC 2.1.2.1), encoded by Cal6303_3219 or Cal6303_3304. KEGG R00945.
- pyruvate + L-serine <-> L-alanine zwitterion + 3-hydroxypyruvate in the intracellular. L-Serine:pyruvate aminotransferase (EC 2.6.1.51), encoded by Cal6303_1669. KEGG R00585.
- NH4(+) + pyruvate <-> L-serine in the intracellular. L-serine ammonia-lyase (EC 4.2.1.13, 4.3.1.15, 4.3.1.17, 4.3.1.19), encoded by Cal6303_0487. KEGG R00220.
- H2O + D-glyceraldehyde 3-phosphate + L-tryptophan zwitterion <-> L-serine + (1S,2R)-1-C-(indol-3-yl)glycerol 3-phosphate(2-) in the intracellular. L-serine hydro-lyase [adding 1-C-(indol-3-yl)glycerol 3-phosphate; L-tryptophan and glyceraldehyde-3-phosphate-forming] (EC 4.2.1.20), encoded by Cal6303_2098 or Cal6303_4042. KEGG R02722.
- H(+) + CoA + L-2-amino-3-oxobutanoate <-> acetyl-CoA(4-) + glycine in the intracellular. Acetyl-CoA:glycine C-acetyltransferase (EC 2.3.1.29, 2.3.1.37), encoded by Cal6303_4597. KEGG R00371.
- 2-oxoglutarate + glycine <-> glyoxylate + L-glutamate in the intracellular. Glycine:2-oxoglutarate aminotransferase (EC 2.6.1.4, 2.6.1.44), encoded by Cal6303_1669. KEGG R00372.
- 2-oxoglutarate + O-phospho-L-serine <-> 3-phospho-hydroxypyruvate + L-glutamate in the intracellular. 3-Phosphoserine:2-oxoglutarate aminotransferase (EC 2.6.1.52), encoded by Cal6303_0946. KEGG R04173.
- H2O + 2 ferricytochrome c + glycine <-> 2 H(+) + NH4(+) + 2 ferrocytochrome c + glyoxylate in the intracellular. Glycine:ferricytochrome-c oxidoreductase (deaminating) (EC 1.4.2.1), encoded by Cal6303_1669. KEGG R00364.
- H2O + glycine + dioxygen <-> NH4(+) + hydrogen peroxide + glyoxylate in the intracellular. glycine:oxygen oxidoreductase (deaminating) (EC 1.4.3.19, 1.4.3.3), encoded by Cal6303_1669. KEGG R00366.
- NH4(+) + 2-oxobutanoate <-> L-threonine zwitterion in the intracellular. L-threonine ammonia-lyase (2-oxobutanoate-forming) (EC 4.3.1.19), encoded by Cal6303_0487. KEGG R00996.
- O-phosphonato-L-homoserine(2-) + H2O <-> L-threonine zwitterion + phosphate in the intracellular. O-phospho-L-homoserine phosphate-lyase (adding water;L-threonine-forming) (EC 4.2.3.1, 4.2.99.2), encoded by Cal6303_1872 or Cal6303_3350. KEGG R01466.
- NH4(+) + hydrogen peroxide + methylglyoxal <-> ammonioacetone + H2O + dioxygen in the intracellular. aminoacetone:oxygen oxidoreductase(deaminating) (EC 1.4.3.21, 1.4.3.4), encoded by Cal6303_1233. KEGG R02529.
- ATP + L-aspartate(1-) <-> 4-phosphonato-L-aspartic acid(2-) + ADP in the intracellular. ATP:L-aspartate 4-phosphotransferase (EC 2.7.2.4), encoded by Cal6303_3410. KEGG R00480.
- homocysteine zwitterion + betaine <-> N,N-dimethylglycine zwitterion + L-methionine zwitterion in the intracellular. Trimethylaminoacetate:L-homosysteine S-methyltransferase (EC 2.1.1.5), encoded by Cal6303_3820. KEGG R02821.

Genes: Cal6303_0621, Cal6303_4270, Cal6303_4728, Cal6303_2600, Cal6303_1629, Cal6303_2056, Cal6303_1669, Cal6303_3219, Cal6303_3841, Cal6303_3410, Cal6303_0946, Cal6303_3304, Cal6303_0487, Cal6303_1872, Cal6303_3350, Cal6303_4597, Cal6303_3447, Cal6303_3833, Cal6303_3308, Cal6303_3865, Cal6303_1233, Cal6303_4192, Cal6303_2098, Cal6303_4042, Cal6303_3820